Organism: Bos taurus
Category: Metabolic

## Summary
A triglyceride (TG, triacylglycerol, TAG, or triacylglyceride) is an ester derived from glycerol and three fatty acids. Triglycerides are the main constituents of body fat in humans and other animals, as well as vegetable fat. They are also present in the blood to enable the bidirectional transference of adipose fat and blood glucose from the liver, and are a major component of human skin oils (Wikipedia). De novo biosynthesis of triglycerides is also known as the phosphatidic acid pathway, and it is mainly associated with the liver and adipose tissue. All membrane-localized enzymes are coloured dark green in the image. First, dihydroxyacetone phosphate (or glycerone phosphate) from glycolysis is used by the cytosolic enzyme glycerol-3-phosphate dehydrogenase [NAD(+)] to synthesize sn-glycerol 3-phosphate. Second, the mitochondrial outer membrane enzyme glycerol-3-phosphate acyltransferase esterifies an acyl-group to the sn-1 position of sn-glycerol 3-phosphate to form 1-acyl-sn-glycerol 3-phosphate (lysophosphatidic acid or LPA). The next three steps are localized to the endoplasmic reticulum membrane. The enzyme 1-acyl-sn-glycerol-3-phosphate acyltransferase converts LPA into phosphatidic acid (1,2-diacyl-sn-glycerol 3-phosphate) by esterifying an acyl-group to the sn-2 position of the glycerol backbone. Next, magnesium-dependent phosphatidate phosphatase catalyzes the conversion of phosphatidic acid into diacylglycerol. Last, the enzyme diacylglycerol O-acyltransferase synthesizes triacylglycerol from diacylglycerol and a fatty acyl-CoA.

## Reactions and transport
1. NADH + Dihydroxyacetone phosphate + Hydrogen Ion => NAD + Glycerol 3-phosphate; enzyme: Glycerol-3-phosphate dehydrogenase [NAD(+)], cytoplasmic (GPD1)
2. Tetradecanoyl-CoA + Glycerol 3-phosphate => Coenzyme A + LPA(14:0/0:0); enzyme: Dihydroxyacetone phosphate acyltransferase (GNPAT)
3. Transport: LPA(14:0/0:0) [Mitochondrial Outer Membrane] => LPA(14:0/0:0) [Endoplasmic Reticulum Membrane]
4. Eicosanoyl-CoA + LPA(14:0/0:0) => Coenzyme A + PA(14:0/20:0); enzyme: 1-acyl-sn-glycerol-3-phosphate acyltransferase alpha (AGPAT1)
5. PA(14:0/20:0) + Water => DG(14:0/20:0/0:0) + Phosphate; enzyme: Lipin 1 (LPIN1)
6. Eicosanoyl-CoA + DG(14:0/20:0/0:0) => Coenzyme A + TG(14:0/20:0/20:0); enzyme: Diacylglycerol O-acyltransferase 1 (DGAT1)

## Linked pathways
Glycolysis via Dihydroxyacetone phosphate

## Proteins
Glycerol-3-phosphate dehydrogenase [NAD(+)], cytoplasmic (GPD1, Q5EA88); Dihydroxyacetone phosphate acyltransferase (GNPAT, A4IF87); Lipin 1 (LPIN1, E1BPE8); Diacylglycerol O-acyltransferase 1 (DGAT1, Q8MK44); 1-acyl-sn-glycerol-3-phosphate acyltransferase alpha (AGPAT1, Q95JH2)

## Metabolites
Coenzyme A; DG(14:0/20:0/0:0); Dihydroxyacetone phosphate; Eicosanoyl-CoA; Glycerol 3-phosphate; Hydrogen Ion; LPA(14:0/0:0); NAD; NADH; PA(14:0/20:0); Phosphate; TG(14:0/20:0/20:0); Tetradecanoyl-CoA; Water

Pathway: De Novo Triacylglycerol Biosynthesis TG(14:0/20:0/20:0) (SMP0072934, PW073950)